One subsystem of lane821s003038_bin.1.o (franciscozorrilla/soil_auxo), a genome-scale metabolic model of an organism or community that the file does not name: 12 reactions and 9 genes.
The model file names no subsystems; reactions are grouped by the subsystem or pathway that their identifiers have in BiGG, VMH, KEGG or MetaCyc, so a group may be only a fragment of its pathway.

reaction | equation | compartment | EC | gene rule | PMID
3  nucleotidase  3  AMP | 3 AMP + H2O ⇌ Adenosine + Phosphate | cytosol | 3.1.3.6 | k141_201_flag_0_multi_1844_3512_len_431985_8 | -
3  nucleotidase  3  UMP | 3 UMP + H2O ⇌ Phosphate + Uridine | cytosol | 3.1.3.6 | k141_201_flag_0_multi_1844_3512_len_431985_8 | -
3  nucleotidase  3  cMP | 3 CMP + H2O ⇌ Cytidine + Phosphate | cytosol | 3.1.3.6 | k141_201_flag_0_multi_1844_3512_len_431985_8 | -
3  nucleotidase  guanosine 3  phosphate | Guanosine 3 phosphate + H2O ⇌ Guanosine + Phosphate | cytosol | 3.1.3.6 | k141_201_flag_0_multi_1844_3512_len_431985_8 | -
NAD kinase  GTP | GTP + NAD+ → GDP + H+ + NADP+ | cytosol | 2.7.1.23 | k141_384_flag_1_multi_1651_7890_len_34245_12 | -
NAD kinase  dATP | DATP + NAD+ → DADP + H+ + NADP+ | cytosol | 2.7.1.23 | k141_384_flag_1_multi_1651_7890_len_34245_12 | -
NAD kinase  dGTP | DGTP + NAD+ → DGDP + H+ + NADP+ | cytosol | 2.7.1.23 | k141_384_flag_1_multi_1651_7890_len_34245_12 | -
NAD kinase  dCTP | DCTP + NAD+ → DCDP + H+ + NADP+ | cytosol | 2.7.1.23 | k141_384_flag_1_multi_1651_7890_len_34245_12 | -
NAD kinase  dTTP | DTTP + NAD+ → DTDP + H+ + NADP+ | cytosol | 2.7.1.23 | k141_384_flag_1_multi_1651_7890_len_34245_12 | -
Phosphoribosylformylglycinamidine synthase | ATP + N2-Formyl-N1-(5-phospho-D-ribosyl)glycinamide + L-Glutamine + H2O → ADP + 2-(Formamido)-N1-(5-phospho-D-ribosyl)acetamidine + L-Glutamate + 2 H+ + Phosphate | cytosol | 6.3.5.3 | k141_26_flag_0_multi_1785_1577_len_63718_56 and k141_26_flag_0_multi_1785_1577_len_63718_57 and k141_26_flag_0_multi_1785_1577_len_63718_58 | -
Phosphoribosylaminoimidazole synthetase | ATP + 2-(Formamido)-N1-(5-phospho-D-ribosyl)acetamidine → ADP + 5-amino-1-(5-phospho-D-ribosyl)imidazole + H+ + Phosphate | cytosol | 6.3.3.1 | k141_26_flag_0_multi_1785_1577_len_63718_54 | -
Uricase | 2 H2O + O2 + Urate → Allantoin + CO2 + Hydrogen peroxide | cytosol | 1.7.3.3 | k141_115_flag_0_multi_1665_5843_len_100275_16 or k141_351_flag_0_multi_1960_2741_len_27410_10 or k141_351_flag_0_multi_1960_2741_len_27410_9 | -

Genes: k141_201_flag_0_multi_1844_3512_len_431985_8, k141_384_flag_1_multi_1651_7890_len_34245_12, k141_26_flag_0_multi_1785_1577_len_63718_54, k141_26_flag_0_multi_1785_1577_len_63718_56, k141_26_flag_0_multi_1785_1577_len_63718_57, k141_26_flag_0_multi_1785_1577_len_63718_58, k141_115_flag_0_multi_1665_5843_len_100275_16, k141_351_flag_0_multi_1960_2741_len_27410_10, k141_351_flag_0_multi_1960_2741_len_27410_9

Subsystem: Nucleotides and nucleic acids